Folate metabolism in Geobacillus vulcani PSS1
Subsystem of AGORA 1.03 Geobacillus vulcani PSS1, a genome-scale metabolic model of Geobacillus vulcani PSS1. It holds 27 reactions and 20 genes.

reaction | equation | compartment | EC | gene rule | PMID
4-amino-4-deoxychorismate synthase | chorismate + L-glutamine → 4-amino-4-deoxychorismate + L-glutamate(1-) | cytosol | 2.6.1.85 | g.241237.CDS.1532 or g.241237.CDS.1532 or g.241237.CDS.976 | -
4-aminobenzoate synthase | 4-amino-4-deoxychorismate → 4-Aminobenzoate + H+ + pyruvate | cytosol | 4.1.3.38 | g.241237.CDS.1290 | -
dihydropteroate synthase | 2-Amino-4-hydroxy-6-hydroxymethyl-7,8-dihydropteridine + 4-Aminobenzoate → Dihydropteroate + H2O | cytosol | - | g.241237.CDS.1375 | -
dihydrofolate synthase | ATP + Dihydropteroate + L-glutamate(1-) → ADP + 7,8-Dihydrofolate + H+ + phosphate | cytosol | 6.3.2.12, 6.3.2.17 | g.241237.CDS.2479 and g.241237.CDS.2479 | -
dihydrofolate reductase | 7,8-Dihydrofolate + NADP+ ⇌ Folate + NADPH | cytosol | - | g.241237.CDS.2502 | -
Dihydrofolate Reductase | 7,8-Dihydrofolate + H+ + NADPH ⇌ NADP+ + 5,6,7,8-Tetrahydrofolate | cytosol | 1.5.1.3 | g.241237.CDS.2502 | -
TetrahydrofolateL-glutamate gamma-ligase (ADP-forming) | ATP + L-glutamate(1-) + 5,6,7,8-Tetrahydrofolate → ADP + H+ + phosphate + Tetrahydrofolyl-[Glu](2) | cytosol | 6.3.2.17 | g.241237.CDS.2479 and g.241237.CDS.2479 | -
Formate-Tetrahydrofolate Ligase | ATP + Formate + 5,6,7,8-Tetrahydrofolate → 10-Formyltetrahydrofolate + ADP + phosphate | cytosol | - | - | -
Folylpolyglutamate Synthetase (10Fthf) | 10-Formyltetrahydrofolate + ATP + 4 L-glutamate(1-) → 10-formyltetrahydrofolate-[Glu](5) + ADP + 3 H2O + H+ + phosphate | cytosol | - | g.241237.CDS.2479 and g.241237.CDS.2479 | -
formyltetrahydrofolate deformylase | 10-Formyltetrahydrofolate + H2O → Formate + H+ + 5,6,7,8-Tetrahydrofolate | cytosol | 3.5.1.10 | g.241237.CDS.2860 | -
Glutamate formiminotransferase (EC 2.1.2.5) @ Glutamate formyltransferase | 5-Formiminotetrahydrofolate + L-glutamate(1-) ⇌ N-Formimidoyl-L-glutamate + H+ + 5,6,7,8-Tetrahydrofolate | cytosol | - | g.241237.CDS.1177 or g.241237.CDS.3090 | -
Glycine Cleavage System | Glycine + NAD+ + 5,6,7,8-Tetrahydrofolate → CO2 + 5,10-Methylenetetrahydrofolate + NADH + Ammonium | cytosol | 1.4.4.2, 1.8.1.4, 2.1.2.10 | g.241237.CDS.653 | -
methylenetetrahydrofolate reductase NADPH2 | 5-Methyltetrahydrofolate + NADP+ ⇌ 2 H+ + 5,10-Methylenetetrahydrofolate + NADPH | cytosol | - | g.241237.CDS.196 | -
Methylenetetrahydrofolate Dehydrogenase (NADP) | 5,10-Methylenetetrahydrofolate + NADP+ ⇌ 5,10-Methenyltetrahydrofolate + NADPH | cytosol | 1.5.1.5 | g.241237.CDS.2418 and g.241237.CDS.2418 | -
aminomethyltransferase | 5-formyltetrahydrofolate(2-) + H+ ⇌ H2O + 5,10-Methenyltetrahydrofolate | cytosol | - | g.241237.CDS.653 | -
Methenyltetrahydrofolate Cyclohydrolase | H2O + 5,10-Methenyltetrahydrofolate ⇌ 10-Formyltetrahydrofolate + H+ | cytosol | 1.5.1.15, 3.5.4.9 | g.241237.CDS.2418 and g.241237.CDS.2418 | -
Methylenetetrahydrofolate Dehydrogenase (NAD) | 5,10-Methylenetetrahydrofolate + NAD+ ⇌ 5,10-Methenyltetrahydrofolate + NADH | cytosol | 1.5.1.15 | - | -
5-Methyltetrahydrofolate:NAD+ Oxidoreductase / Ec:1.5.1.20 | 5-Methyltetrahydrofolate + NAD+ ⇌ 2 H+ + 5,10-Methylenetetrahydrofolate + NADH | cytosol | - | g.241237.CDS.196 | -
dihydropteroate synthase | 2-Amino-4-hydroxy-6-hydroxymethyl-7,8-dihydropteridine diphosphate + 4-Aminobenzoate → Dihydropteroate + Diphosphate | cytosol | 2.5.1.15 | g.241237.CDS.1375 | -
alkaline phosphatase (Dihydroneopterin) | 7,8-dihydroneopterin 3-triphosphate(4-) + 3 H2O → Dihydroneopterin + 2 H+ + 3 phosphate | cytosol | 3.1.3.1 | g.241237.CDS.514 or g.241237.CDS.1024 | -
dihydroneopterin aldolase | Dihydroneopterin → 2-Amino-4-hydroxy-6-hydroxymethyl-7,8-dihydropteridine + glycolaldehyde | cytosol | - | g.241237.CDS.1040 | -
2-amino-4-hydroxy-6-hydroxymethyldihydropteridine diphosphokinase | 2-Amino-4-hydroxy-6-hydroxymethyl-7,8-dihydropteridine + ATP → 2-Amino-4-hydroxy-6-hydroxymethyl-7,8-dihydropteridine diphosphate + AMP + H+ | cytosol | - | g.241237.CDS.1223 | -
5-Formethyltetrahydrofolate Cyclo-Ligase | 5-formyltetrahydrofolate(2-) + ATP → ADP + 5,10-Methenyltetrahydrofolate + phosphate | cytosol | 6.3.3.2 | g.241237.CDS.2201 | -
GTP 7, 8-8, 9-Dihydrolase | GTP + H2O → Formamidopyrimidine nucleoside triphosphate | cytosol | 3.5.4.16 | g.241237.CDS.2118 or (g.241237.CDS.153 or g.241237.CDS.1972) | -
Formamidopyrimidine Nucleoside Triphosphate 7, 8-8, 9-Dihydrolase | Formamidopyrimidine nucleoside triphosphate + H2O → 2,5-Diaminopyrimidine nucleoside triphosphate + Formate + H+ | cytosol | 3.5.4.16 | g.241237.CDS.2118 or (g.241237.CDS.1972 or g.241237.CDS.153) | -
GTP 7, 8-8, 9-Dihydrolase | 2,5-Diaminopyrimidine nucleoside triphosphate → 2,5-Diamino-6-(5-triphosphoryl-3,4-trihydroxy-2-oxopentyl)- amino-4-oxopyrimidine | cytosol | 3.5.4.16 | g.241237.CDS.2118 or (g.241237.CDS.153 or g.241237.CDS.1972) | -
2-Amino-4-Hydroxy-6- (Erythro-1, 2, 3-Trihydroxypropyl) Dihydropteridine Triphosphate 7, 8-8, 9-Dihydrolase | 7,8-dihydroneopterin 3-triphosphate(4-) + H2O → 2,5-Diamino-6-(5-triphosphoryl-3,4-trihydroxy-2-oxopentyl)- amino-4-oxopyrimidine | cytosol | 3.5.4.16 | g.241237.CDS.2118 or (g.241237.CDS.1972 or g.241237.CDS.153) | -

Genes: g.241237.CDS.1290, g.241237.CDS.1532, g.241237.CDS.976, g.241237.CDS.514, g.241237.CDS.1024, g.241237.CDS.2502, g.241237.CDS.2479, g.241237.CDS.1040, g.241237.CDS.1375, g.241237.CDS.653, g.241237.CDS.2201, g.241237.CDS.2860, g.241237.CDS.1177, g.241237.CDS.3090, g.241237.CDS.1223, g.241237.CDS.196, g.241237.CDS.2418, g.241237.CDS.2118, g.241237.CDS.153, g.241237.CDS.1972